Cell wall biosynthesis in Lactobacillus reuteri MM4 1A
Subsystem of AGORA2 Lactobacillus reuteri MM4 1A, a genome-scale metabolic model of Lactobacillus reuteri MM4 1A, version 2.01. It holds 47 reactions and 20 genes.
Reactions are grouped by the subsystem they have in other AGORA2 strains.

1. CDP-glycerol polyglycerophosphate glycerophosphotransferase
   N-Acetyl-beta-D-mannosaminyl-1,4-N-acetyl-D- glucosaminyldiphosphoundecaprenol + 45 CDPglycerol ⇌ 45 CMP + 45 H+ + Prenol-45n teichoic acid  (cytoplasm)

2. D-alanine-polyphosphoribitol ligase
   45 D-alanine + 45 ATP + Prenol-45n teichoic acid → 45 AMP + 45 H2O + 45 Diphosphate + Prenol-45n teichoic acid-alanine substituted  (cytoplasm)
   Genes: 548485.3.peg.1822 and 548485.3.peg.1823 and 548485.3.peg.1824 and 548485.3.peg.1825

3. Teichoic acid D-alanine substituted export
   Peptidoglycan polymer (n-1 subunits) + Prenol-45n teichoic acid-alanine substituted ⇌ glycerol teichoic acid (n=45), linked, D-ala substituted + Undecaprenyl phosphate  (cytoplasm)

4. UDP-N-acetylglucosamine:undecaprenylphosphate N-acetylglucosamine -1-phosphate transferase, EC 2.7.8.33
   UDP-N-acetyl-alpha-D-glucosamine(2-) + Undecaprenyl phosphate → UMP + Undecaprenyl diphospho N-acetyl-glucosamine  (cytoplasm)

5. Minor teichoic acid synthesis (n=30)
   H2O + 30 UDP-N-acetyl-D-galactosamine(2-) + 30 UDPglucose ⇌ minor teichoic acid (acetylgalactosamine glucose phosphate, n=30) + 30 UDP + 30 UMP  (cytoplasm)

6. phospho-N-acetylmuramoyl-pentapeptide-transferase (gamma-glutamate), EC 2.7.8.13
   UDP-N-acetylmuramoyl-L-alanyl-gamma-D-glutamyl-L-lysyl-D-alanyl-D-alanine + Undecaprenyl phosphate → Undecaprenyl-diphospho-N-acetylmuramoyl-L-alanyl-gamma-D-glutamyl-L-lysyl-D-alanyl-D-alanine + UMP  (cytoplasm)
   Genes: 548485.3.peg.982

7. UDP-N-acetylglucosamine-N-acetylmuramyl-(pentapeptide)pyrophosphoryl-undecaprenol N-acetylglucosamine transferase, EC 2.4.1.227
   Undecaprenyl-diphospho-N-acetylmuramoyl-L-alanyl-gamma-D-glutamyl-L-lysyl-D-alanyl-D-alanine + UDP-N-acetyl-alpha-D-glucosamine(2-) → H+ + Undecaprenyl-diphospho-N-acetylmuramoyl-(N-acetylglucosamine)-L-alanyl-gamma-D-glutamyl-L-lysyl-D-alanyl-D-alanine + UDP  (cytoplasm)
   Genes: 548485.3.peg.984

8. glutamine synthetase (uaaGgla), EC 6.3.1.2
   ATP + Ammonium + Undecaprenyl-diphospho-N-acetylmuramoyl-(N-acetylglucosamine)-L-alanyl-gamma-D-glutamyl-L-lysyl-D-alanyl-D-alanine → ADP + H+ + phosphate + Undecaprenyl-diphospho-N-acetylmuramoyl-(N-acetylglucosamine)-L-alanyl-D-isoglutaminyl-L-lysyl-D-alanyl-D-alanine  (cytoplasm)
   Genes: 548485.3.peg.1484

9. phospho-N-acetylmuramoyl-pentapeptide-transferase (meso-2,6-diaminopimelate), EC 2.7.8.13
   Undecaprenyl phosphate + UDP-N-acetylmuramoyl-L-alanyl-D-glutamyl-meso-2,6-diaminopimeloyl-D-alanyl-D-alanine → Undecaprenyl-diphospho-N-acetylmuramoyl-L-alanyl-D-glutamyl-meso-2,6-diaminopimeloyl-D-alanyl-D-alanine + UMP  (cytoplasm)
   Genes: 548485.3.peg.982

10. UDP-N-acetylglucosamine-N-acetylmuramyl-(pentapeptide)pyrophosphoryl-undecaprenol N-acetylglucosamine transferase, EC 2.4.1.227
   UDP-N-acetyl-alpha-D-glucosamine(2-) + Undecaprenyl-diphospho-N-acetylmuramoyl-L-alanyl-D-glutamyl-meso-2,6-diaminopimeloyl-D-alanyl-D-alanine → H+ + Undecaprenyl-diphospho-N-acetylmuramoyl-(N-acetylglucosamine)-L-ala-D-glu-meso-2,6-diaminopimeloyl-D-ala-D-ala + UDP  (cytoplasm)
   Genes: 548485.3.peg.984

11. glutamine synthetase (uaagmda), EC 6.3.1.2
   ATP + Ammonium + Undecaprenyl-diphospho-N-acetylmuramoyl-(N-acetylglucosamine)-L-ala-D-glu-meso-2,6-diaminopimeloyl-D-ala-D-ala → ADP + H+ + phosphate + Undecaprenyl-diphospho-N-acetylmuramoyl-(N-acetylglucosamine)-L-alanyl-D-glutaminyl-meso-2,6-diaminopimeloyl-D-alanyl-D-alanine  (cytoplasm)
   Genes: 548485.3.peg.1484

12. Peptidoglycan subunit synthesis
   Peptidoglycan polymer (n-1 subunits) + H+ + Undecaprenyl-diphospho-N-acetylmuramoyl-(N-acetylglucosamine)-L-ala-D-glu-meso-2,6-diaminopimeloyl-D-ala-D-ala → Peptidoglycan polymer (n subunits) + CO2 + Undecaprenyl diphosphate  (cytoplasm)
   Genes: 548485.3.peg.1263 or 548485.3.peg.1598

13. undecaprenyl-diphosphatase, EC 3.6.1.27
   H2O + Undecaprenyl diphosphate → H+ + phosphate + Undecaprenyl phosphate  (cytoplasm)

14. Teichoic acid glucose substituted export
   Peptidoglycan polymer (n-1 subunits) + Prenol-45n teichoic acid-glucose substituted ⇌ glycerol teichoic acid (n=45), linked, glucose substituted + Undecaprenyl phosphate  (cytoplasm)

15. Teichoic acid unsubstituted export
   Peptidoglycan polymer (n-1 subunits) + Prenol-45n teichoic acid ⇌ glycerol teichoic acid (n=45), linked, unsubstituted + Undecaprenyl phosphate  (cytoplasm)

16. Polyglycerol-phosphate alpha-glucosyltransferase
   Prenol-45n teichoic acid + 45 UDPglucose ⇌ 45 H+ + Prenol-45n teichoic acid-glucose substituted + 45 UDP  (cytoplasm)
   Genes: 548485.3.peg.260 and 548485.3.peg.261

17. glucosamine-1-phosphate N-acetyltransferase, EC 2.3.1.157
   Acetyl-CoA + D-Glucosamine 1-phosphate → N-Acetyl-D-glucosamine 1-phosphate + CoA + H+  (cytoplasm)
   Genes: 548485.3.1407_5_4.peg

18. glutamine synthetase (uaaAgld), EC 6.3.1.2
   ATP + Ammonium + Undecaprenyl-diphospho-N-acetylmuramoyl-(N-acetylglucosamine)-L-alanyl-D-glutamyl-L-lysyl-D-alanyl-D-alanine → ADP + H+ + phosphate + Undecaprenyl-diphospho-N-acetylmuramoyl-(N-acetylglucosamine)-L-alanyl-D-glutaminyl-L-lysyl-D-alanyl-D-alanine  (cytoplasm)
   Genes: 548485.3.peg.1484

19. Hexadecanoyl(palmitoyl)-glycerol-3-phosphate O-acyltransferase
   Glycerol 3-phosphate + fa6coa,Iso-C16:0 CoA Isohexadecanoyl-CoA ⇌ 1-hexadecanoyl-sn-glycerol 3-phosphate + CoA  (cytoplasm)
   Genes: 548485.3.peg.1170 and 548485.3.peg.1527

20. phosphoglucosamine mutase, EC 5.4.2.10
   D-Glucosamine 1-phosphate ⇌ D-Glucosamine 6-phosphate  (cytoplasm)
   Genes: 548485.3.587_3.peg

21. Stearoyl-glycerol-3-phosphate O-acyltransferase
   Glycerol 3-phosphate + Stearoyl-CoA (n-C18:0CoA) → 1-octadecanoyl-sn-glycerol 3-phosphate + CoA  (cytoplasm)
   Genes: 548485.3.peg.1170 and 548485.3.peg.1527

22. Tetradecanoyl-CoA(myristoyl)-glycerol-3-phosphate O-acyltransferase
   Glycerol 3-phosphate + Tetradecanoyl-CoA (n-C14:0CoA) ⇌ 1-tetradecanoyl-sn-glycerol 3-phosphate + CoA  (cytoplasm)
   Genes: 548485.3.peg.1170 and 548485.3.peg.1527

23. Myristoyl-lipoteichoic acid synthesis n=24 linked glucose substituted
   Myristoyllipoteichoic acid (n=24), linked, unsubstituted + 24 UDPglucose ⇌ 24 H+ + Myristoyllipoteichoic acid (n=24), linked, glucose substituted + 24 UDP  (cytoplasm)
   Genes: 548485.3.peg.260 and 548485.3.peg.261

24. Palmitoyl-lipoteichoic acid synthesis n=24 linked glucose substituted
   Palmitoyllipoteichoic acid (n=24), linked, unsubstituted + 24 UDPglucose ⇌ 24 H+ + Palmitoyllipoteichoic acid (n=24), linked, glucose substituted + 24 UDP  (cytoplasm)
   Genes: 548485.3.peg.260 and 548485.3.peg.261

25. Stearoyl-lipoteichoic acsd synthesis n=24 linked glucose substituted
   Stearoyllipoteichoic acid (n=24), linked, unsubstituted + 24 UDPglucose ⇌ 24 H+ + Stearoyllipoteichoic acid (n=24), linked, glucose substituted + 24 UDP  (cytoplasm)
   Genes: 548485.3.peg.260 and 548485.3.peg.261

26. Anteisopentadecanoyl-lipoteichoic acid synthesis n=24 linked glucose substituted
   Anteisopentadecanoyllipoteichoic acid (n=24), linked, unsubstituted + 24 UDPglucose ⇌ Anteisopentadecanoyllipoteichoic acid (n=24), linked, glucose substituted + 24 H+ + 24 UDP  (cytoplasm)
   Genes: 548485.3.peg.260 and 548485.3.peg.261

27. Anteisoheptadecanoyl-lipoteichoic acid synthesis n=24 linked glucose substituted
   Anteisoheptadecanoyllipoteichoic acid (n=24), linked, unsubstituted + 24 UDPglucose ⇌ Anteisoheptadecanoyllipoteichoic acid (n=24), linked, glucose substituted + 24 H+ + 24 UDP  (cytoplasm)
   Genes: 548485.3.peg.260 and 548485.3.peg.261

28. Isotetradecanoyl-lipoteichoic acid synthesis n=24 linked glucose substituted
   Isotetradecanoyllipoteichoic acid (n=24), linked, unsubstituted + 24 UDPglucose ⇌ 24 H+ + Isotetradecanoyllipoteichoic acid (n=24), linked, glucose substituted + 24 UDP  (cytoplasm)
   Genes: 548485.3.peg.260 and 548485.3.peg.261

29. Isopentadecanoyl-lipoteichoic acid synthesis n=24 linked glucose substituted
   Isopentadecanoyllipoteichoic acid (n=24), linked, unsubstituted + 24 UDPglucose ⇌ 24 H+ + Isopentadecanoyllipoteichoic acid (n=24), linked, glucose substituted + 24 UDP  (cytoplasm)
   Genes: 548485.3.peg.260 and 548485.3.peg.261

30. Isohexadecanoyl-lipoteichoic acid synthesis n=24 linked glucose substituted
   Isohexadecanoyllipoteichoic acid (n=24), linked, unsubstituted + 24 UDPglucose ⇌ 24 H+ + Isohexadecanoyllipoteichoic acid (n=24), linked, glucose substituted + 24 UDP  (cytoplasm)
   Genes: 548485.3.peg.260 and 548485.3.peg.261

31. Isoheptadecanoyl-lipoteichoic acid synthesis n=24 linked glucose substituted
   Isoheptadecanoyllipoteichoic acid (n=24), linked, unsubstituted + 24 UDPglucose ⇌ 24 H+ + Isoheptadecanoyllipoteichoic acid (n=24), linked, glucose substituted + 24 UDP  (cytoplasm)
   Genes: 548485.3.peg.260 and 548485.3.peg.261

32. Myristoyl-lipoteichoic acid synthesis n=24 unlinked D-alanine substituted
   24 D-alanine + 24 ATP + Myristoyllipoteichoic acid (n=24), linked, unsubstituted → 24 AMP + 24 H2O + Myristoyllipoteichoic acid (n=24), linked, D-alanine substituted + 24 Diphosphate  (cytoplasm)
   Genes: 548485.3.peg.1822

33. Palmitoyl-lipoteichoic acid synthesis n=24 unlinked D-alanine substituted
   24 D-alanine + 24 ATP + Palmitoyllipoteichoic acid (n=24), linked, unsubstituted → 24 AMP + 24 H2O + Palmitoyllipoteichoic acid (n=24), linked, D-alanine substituted + 24 Diphosphate  (cytoplasm)
   Genes: 548485.3.peg.1822

34. Stearoyl-lipoteichoic acid synthesis n=24 unlinked D-alanine substituted
   24 D-alanine + 24 ATP + Stearoyllipoteichoic acid (n=24), linked, unsubstituted → 24 AMP + 24 H2O + 24 Diphosphate + Stearoyllipoteichoic acid (n=24), linked, D-alanine substituted  (cytoplasm)
   Genes: 548485.3.peg.1822

35. Anteisopentadecanoyl-lipoteichoic acid synthesis n=24 unlinked D-alanine substituted
   Anteisopentadecanoyllipoteichoic acid (n=24), linked, unsubstituted + 24 D-alanine + 24 ATP → Anteisopentadecanoyllipoteichoic acid (n=24), linked, D-alanine substituted + 24 AMP + 24 H2O + 24 Diphosphate  (cytoplasm)
   Genes: 548485.3.peg.1822

36. Anteisoheptadecanoyl-lipoteichoic acid synthesis n=24 unlinked D-alanine substituted
   Anteisoheptadecanoyllipoteichoic acid (n=24), linked, unsubstituted + 24 D-alanine + 24 ATP → Anteisoheptadecanoyllipoteichoic acid (n=24), linked, D-alanine substituted + 24 AMP + 24 H2O + 24 Diphosphate  (cytoplasm)
   Genes: 548485.3.peg.1822

37. Isotetradecanoyl-lipoteichoic acid synthesis n=24 unlinked D-alanine substituted
   24 D-alanine + 24 ATP + Isotetradecanoyllipoteichoic acid (n=24), linked, unsubstituted → 24 AMP + 24 H2O + Isotetradecanoyllipoteichoic acid (n=24), linked, D-alanine substituted + 24 Diphosphate  (cytoplasm)
   Genes: 548485.3.peg.1822

38. Isopentadecanoyl-lipoteichoic acid synthesis n=24 unlinked D-alanine substituted
   24 D-alanine + 24 ATP + Isopentadecanoyllipoteichoic acid (n=24), linked, unsubstituted → 24 AMP + 24 H2O + Isopentadecanoyllipoteichoic acid (n=24), linked, D-alanine substituted + 24 Diphosphate  (cytoplasm)
   Genes: 548485.3.peg.1822

39. Isohexadecanoyl-lipoteichoic acid synthesis n=24 unlinked D-alanine substituted
   24 D-alanine + 24 ATP + Isohexadecanoyllipoteichoic acid (n=24), linked, unsubstituted → 24 AMP + 24 H2O + Isohexadecanoyllipoteichoic acid (n=24), linked, D-alanine substituted + 24 Diphosphate  (cytoplasm)
   Genes: 548485.3.peg.1822

40. Isoheptadecanoyl-lipoteichoic acid synthesis n=24 unlinked D-alanine substituted
   24 D-alanine + 24 ATP + Isoheptadecanoyllipoteichoic acid (n=24), linked, unsubstituted → 24 AMP + 24 H2O + Isoheptadecanoyllipoteichoic acid (n=24), linked, D-alanine substituted + 24 Diphosphate  (cytoplasm)
   Genes: 548485.3.peg.1822

41. UDP-N-acetylenolpyruvoylglucosamine reductase, EC 1.1.1.158
   H+ + NADPH + UDP-N-acetyl-3-O-(1-carboxyvinyl)-D-glucosamine → NADP+ + UDP-N-acetylmuramate  (cytoplasm)
   Genes: 548485.3.peg.581

42. UDP-N-acetylmuramoyl-L-alanine synthetase, EC 6.3.2.8
   L-alanine + ATP + UDP-N-acetylmuramate → ADP + H+ + phosphate + UDP-N-acetylmuramoyl-L-alanine  (cytoplasm)
   Genes: 548485.3.peg.1435

43. UDP-N-acetylmuramoyl-L-alanyl-D-glutamate synthetase, EC 6.3.2.9
   ATP + D-Glutamate + UDP-N-acetylmuramoyl-L-alanine → ADP + H+ + phosphate + UDP-N-acetylmuramoyl-L-alanyl-D-glutamate  (cytoplasm)
   Genes: 548485.3.peg.983

44. UDP-N-acetylmuramoyl-L-alanyl-D-glutamyl-meso-2,6-diaminopimelate synthetase, EC 6.3.2.13
   meso-2,6-Diaminoheptanedioate + ATP + UDP-N-acetylmuramoyl-L-alanyl-D-glutamate → ADP + H+ + phosphate + UDP-N-acetylmuramoyl-L-alanyl-D-gamma-glutamyl-meso-2,6-diaminopimelate  (cytoplasm)

45. UDP-N-acetylmuramoyl-L-alanyl-D-glutamyl-meso-2,6-diaminopimeloyl-D-alanyl-D-alanine synthetase, EC 6.3.2.15
   D-Alanyl-D-alanine + ATP + UDP-N-acetylmuramoyl-L-alanyl-D-gamma-glutamyl-meso-2,6-diaminopimelate → ADP + H+ + phosphate + UDP-N-acetylmuramoyl-L-alanyl-D-glutamyl-meso-2,6-diaminopimeloyl-D-alanyl-D-alanine  (cytoplasm)
   Genes: 548485.3.peg.1427

46. Undecaprenyl diphosphate synthase, EC 2.5.1.31
   Farnesyl diphosphate + 8 Isopentenyl diphosphate → 8 Diphosphate + Undecaprenyl diphosphate  (cytoplasm)

47. URFGTT, EC 2.1.1.-
   2-Octaprenyl-6-methoxy-1,4-benzoquinone + S-Adenosyl-L-methionine → 2-Octaprenyl-3-methyl-6-methoxy-1,4-benzoquinone + S-Adenosyl-L-homocysteine + H+  (cytoplasm)
   Genes: 548485.3.919_13.peg

Genes: 548485.3.peg.1822, 548485.3.peg.1823, 548485.3.peg.1824, 548485.3.peg.1825, 548485.3.1407_5_4.peg, 548485.3.peg.1484, 548485.3.peg.1170, 548485.3.peg.1527, 548485.3.peg.982, 548485.3.peg.1263, 548485.3.peg.1598, 548485.3.587_3.peg, 548485.3.peg.260, 548485.3.peg.261, 548485.3.peg.984, 548485.3.peg.983, 548485.3.peg.1435, 548485.3.peg.581, 548485.3.peg.1427, 548485.3.919_13.peg